Pyruvate metabolism in Streptomyces coelicolor A3(2)
Subsystem of modelS_change4_glutamate_glutamine_130917_rev_GLUDxi_GLUDyi (tjasakumelj/gem_sco), a genome-scale metabolic model of Streptomyces coelicolor A3(2). It holds 5 reactions and 9 genes.
The model file names no subsystems; reactions are grouped by the subsystem or pathway that their identifiers have in BiGG, VMH, KEGG or MetaCyc, so a group may be only a fragment of its pathway.

1. acetate kinase (ACKr), EC 2.7.2.1, 2.7.2.15
   ATP + Acetate <=> ADP + Acetyl phosphate  (cytoplasm)
   Genes: SCO5424

2. phosphotransacetylase (PTAr), EC 2.3.1.8
   Acetyl-CoA + Phosphate <=> Coenzyme A + Acetyl phosphate  (cytoplasm)
   Genes: SCO5425

3. acetyl-CoA synthetase (ACS), EC 6.2.1.1
   Coenzyme A + ATP + Acetate => Acetyl-CoA + AMP + Diphosphate  (cytoplasm)
   Genes: SCO3563

4. alcohol dehydrogenase (ethanol) (ALCD2x), EC 1.1.1.1, 1.1.1.71
   Nicotinamide adenine dinucleotide + Ethanol <=> H+ + Nicotinamide adenine dinucleotide - reduced + Acetaldehyde  (cytoplasm)
   Genes: SCO0199 or SCO0259 or SCO5262 or SCO7362

5. D-lactate dehydrogenase (LDH_D), EC 1.1.1.28
   Nicotinamide adenine dinucleotide + D-Lactate <=> H+ + Nicotinamide adenine dinucleotide - reduced + Pyruvate  (cytoplasm)
   Genes: SCO2118 or SCO3594